One subsystem of AGORA2 Enterococcus faecalis 62, a genome-scale metabolic model of Enterococcus faecalis 62, version 2.01: 20 reactions and 23 genes.

1. acetaldehyde dehydrogenase (acetylating), EC 1.2.1.10
   Acetaldehyde + CoA + NAD+ <-> Acetyl-CoA + H+ + NADH  (cytosol)
   Genes: EF62_RS10255 or EF62_RS06465

2. Acetyl-CoA:carbon-dioxide ligase (ADP-forming), EC 6.4.1.2
   Acetyl-CoA + Carboxybiotin-carboxyl-carrier protein -> Holocarboxylase (biotin covalent bound to Lys residue of apoC) + Malonyl-CoA  (cytosol)
   Genes: EF62_RS15285 and EF62_RS15290

3. Pyruvate-flavodoxin oxidoreductase (EC 1.2.7.-), EC 1.2.7.1
   Acetyl-CoA + CO2 + Reduced ferredoxin <-> CoA + Oxidized ferredoxin + H+ + Pyruvate  (cytosol)
   Genes: EF62_RS12620 or EF62_RS14025

4. D-Lactate Dehydrogenase, EC 1.1.1.28
   D-lactate + NAD+ <-> H+ + NADH + Pyruvate  (cytosol)
   Genes: EF62_RS04315

5. pyruvate formate lyase, EC 2.3.1.54
   CoA + Pyruvate -> Acetyl-CoA + Formate  (cytosol)
   Genes: EF62_RS10200 or EF62_RS10195

6. phosphotransacetylase, EC 2.3.1.8
   Acetyl-CoA + phosphate <-> Acetyl phosphate + CoA  (cytosol)
   Genes: EF62_RS06720

7. acetate kinase, EC 2.7.2.1
   Acetate + ATP <-> Acetyl phosphate + ADP  (cytosol)
   Genes: EF62_RS12020

8. alcohol dehydrogenase (glycerol), EC 1.1.1.1
   D-Glyceraldehyde + H+ + NADH <-> Glycerol + NAD+  (cytosol)
   Genes: EF62_RS10300 or EF62_RS06465

9. alcohol dehydrogenase (butanol), EC 1.1.1.-
   butanol + NAD+ <-> Butanal + H+ + NADH  (cytosol)
   Genes: unknown gene and EF62_RS02955

10. Dihydroxyacetone phosphotransferase, EC 2.7.1.121
   glycerone + Phosphoenolpyruvate -> Dihydroxyacetone phosphate + Pyruvate  (cytosol)
   Genes: EF62_RS09240 or EF62_RS09240 or EF62_RS09250 or EF62_RS09245

11. Methylglyoxal Synthase, EC 4.2.3.3
   Dihydroxyacetone phosphate -> methylglyoxal + phosphate  (cytosol)
   Genes: EF62_RS06670

12. Lactoylglutathione Lyase, EC 4.4.1.5
   Reduced glutathione + methylglyoxal -> (R)-S-lactoylglutathionate(1-)  (cytosol)
   Genes: EF62_RS08085

13. Hydroxyacylglutathione Hydrolase, EC 3.1.2.6
   H2O + (R)-S-lactoylglutathionate(1-) -> Reduced glutathione + H+ + D-lactate  (cytosol)
   Genes: EF62_RS13615

14. D-Lactate dehydrogenase irreversible, EC 1.1.2.4, 1.1.2.5
   2 Ferricytochrome c + D-lactate -> 2 Ferrocytochrome C + 2 H+ + Pyruvate  (cytosol)
   Genes: EF62_RS04315

15. D-lactate dehydrogenase, EC 1.1.2.4
   D-lactate + Ubiquinone-8 -> Pyruvate + Ubiquinol-8  (cytosol)
   Genes: EF62_RS04315

16. Lactaldehyde Dehydrogenase, EC 1.2.1.22
   H2O + (S)-lactaldehyde + NAD+ -> 2 H+ + L-lactate + NADH  (cytosol)
   Genes: EF62_RS03250

17. L-Lactate dehydrogenase, irreversible
   2 Ferricytochrome c + L-lactate -> 2 Ferrocytochrome C + 2 H+ + Pyruvate  (cytosol)
   Genes: EF62_RS03255 or EF62_RS05175

18. L-Lactate dehydrogenase (ubiquinone), EC 1.1.2.3
   L-lactate + Ubiquinone-8 -> Pyruvate + Ubiquinol-8  (cytosol)
   Genes: EF62_RS05175 or EF62_RS03255

19. L-Lactate dehydrogenase (menaquinone), EC 1.1.2.3
   L-lactate + Menaquinone 8 -> Menaquinol 8 + Pyruvate  (cytosol)
   Genes: EF62_RS03255 or EF62_RS05175

20. Malic Enzyme (NADP), EC 1.1.1.40
   L-malate + NADP+ -> CO2 + NADPH + Pyruvate  (cytosol)
   Genes: EF62_RS08405

Subsystem: Pyruvate metabolism